One subsystem of P1_B11 (Mvgnu/glyclact), a genome-scale metabolic model of an organism or community that the file does not name: 8 reactions and 3 genes.
The model file names no subsystems; reactions are grouped by the subsystem or pathway that their identifiers have in BiGG, VMH, KEGG or MetaCyc, so a group may be only a fragment of its pathway.

reaction | equation | compartment | EC | gene rule | PMID
FMN dependent monooxygenase  ethanesulfonate | Ethanesulfonate + Flavin mononucleotide reduced C17H21N4O9P + O2 -> Acetaldehyde + FMN C17H19N4O9P + H2O + H+ + Sulfite | cytosol | - | MHIAMECG_01393 | -
Sulfite reductase  NADPH2 | 3 H2O + Hydrogen sulfide + 3 NADP+ <-> 5 H+ + 3 NADPH + Sulfite | cytosol | 1.8.1.2 | MHIAMECG_01071 or MHIAMECG_01072 | -
FMN dependent monooxygenase  butanesulfonate | Butanesulfonate + Flavin mononucleotide reduced C17H21N4O9P + O2 -> Butanal + FMN C17H19N4O9P + H2O + H+ + Sulfite | cytosol | - | MHIAMECG_01393 | -
FMN dependent monooxygenase  hexanesulfonate | Flavin mononucleotide reduced C17H21N4O9P + Hexanesulfonate + O2 -> FMN C17H19N4O9P + H2O + H+ + Hexanal + Sulfite | cytosol | - | MHIAMECG_01393 | -
FMN dependent monooxygenase  taurine | Flavin mononucleotide reduced C17H21N4O9P + O2 + Taurine -> Aminoacetaldehyde C2H5NO + FMN C17H19N4O9P + H2O + H+ + Sulfite | cytosol | - | MHIAMECG_01393 | -
FMN dependent monooxygenase  sulfoacetate | Flavin mononucleotide reduced C17H21N4O9P + O2 + Sulfoacetate -> FMN C17H19N4O9P + Glyoxylate + H2O + H+ + Sulfite | cytosol | - | MHIAMECG_01393 | -
FMN dependent monooxygenase  isethionate | Flavin mononucleotide reduced C17H21N4O9P + Isethionate + O2 -> FMN C17H19N4O9P + Glycolaldehyde + H2O + H+ + Sulfite | cytosol | - | MHIAMECG_01393 | -
FmnRD dependent monooxygenase  methanesulfonate | Flavin mononucleotide reduced C17H21N4O9P + Methanesulfonate + O2 -> Formaldehyde + FMN C17H19N4O9P + H2O + H+ + Sulfite | cytosol | - | MHIAMECG_01393 | -

Genes: MHIAMECG_01393, MHIAMECG_01071, MHIAMECG_01072

Subsystem: Phosphate and sulfur